SRR22360816_bin.25 (ParkinsonLab/Chicken_microbiome): 2,4,5-trichlorophenoxyacetate degradation
Organism: an organism or community that the file does not name
3 reactions and 1 gene.

reaction | equation | compartment | EC | gene rule | PMID
3-oxoadipate:NAD+ oxidoreductase | H+ + NADH + Maleylacetate => NAD + 3-Oxoadipate | cytosol | 1.3.1.32 | k141_96311_4138_2714 | -
3-oxoadipate:NADP+ oxidoreductase | H+ + NADPH + Maleylacetate => NADP + 3-Oxoadipate | cytosol | 1.3.1.32 | k141_96311_4138_2714 | -
maleylacetate reductase | H+ + NADH + 5-Methylmaleylacetate => NAD + 2-Methyl-3-oxoadipate | cytosol | 1.3.1.32 | k141_96311_4138_2714 | -